Beta oxidation of unsaturated fatty acids (n-9) (peroxisomal) in Homo sapiens
Subsystem of Generic genome-scale metabolic model of Homo sapiens (jyryu3161/troppo), a genome-scale metabolic model of Homo sapiens. It holds 4 reactions and 2 genes.

reaction | equation | compartment | EC | gene rule | PMID
HMR_3326: Acyl Coenzyme A Oxidase | hexacosenoyl-CoA + O2 -> H2O2 + trans,cis-2,17-hexacosadienoyl-CoA | peroxisome | 1.3.3.6 | ACOX3 or ACOX1 | -
HMR_3342: Acyl Coenzyme A Oxidase | O2 + oleoyl-CoA -> H2O2 + trans,cis-octadeca-2,9-dienoyl-CoA | peroxisome | 1.3.3.6 | ACOX3 or ACOX1 | -
HMR_3364 | O2 + palmitoleoyl-CoA -> H2O2 + trans,cis-hexadeca-2,9-dienoyl-CoA | peroxisome | 1.3.3.6 | ACOX3 or ACOX1 | 1047780, 8973539, 11135616
HMR_3369 | (7Z)-tetradecenoyl-CoA + O2 -> H2O2 + trans,cis-myristo-2,7-dienoyl-CoA | peroxisome | 1.3.3.6 | ACOX3 or ACOX1 | 1047780, 8973539, 11135616

Genes: ACOX3, ACOX1